One subsystem of ArabidopsisCoreModel_any_kinetic (ankueken/network_reduction_by_balanced_complexes), a genome-scale metabolic model of Arabidopsis thaliana: 8 reactions and 66 genes.

- 5 H+, proton [mitochondria] + Nicotinamide adenine dinucleotide - reduced [mitochondria] + Ubiquinone [mitochondria] → Nicotinamide adenine dinucleotide [mitochondria] + Ubiquinol [mitochondria] + 4 H+, proton [intercellular]. NADH dehydrogenase (Q) (EC 1.6.5.3), encoded by (ATMG01275 or ATMG01120 or ATMG00516) and (ATMG00285 or ATMG01320) and ATMG00990 and (nad4 or nad4L) and (ATMG00513 or ATMG00665 or ATMG00060) and nad6 and nad7 and ATMG00070 and EMB1467 and AT5G11770 (AT1G79010 or AT1G16700) and CI51 and AT4G02580.
- Adenosine diphosphate [mitochondria] + Orthophosphate [mitochondria] + 4 H+, proton [intercellular] → 3 H+, proton [mitochondria] + H2O, water [mitochondria] + Adenosine triphosphate [mitochondria]. ATP synthase (EC 3.6.3.14), encoded by 3* (atp1) and 3* (AT5G08670 or AT5G08690 or AT5G08680) and ATP3 and (ATP5 or AT5G47030) and AT1G51650 and (ATMG00410 or ATMG01170) and 2* (ATMG00640 or ATMG00480) and 12* (ATMG01080 or AT2G07671) and ATPQ.
- 2 H2O, water [mitochondria] + 4 H+, proton [intercellular] + 4 Oxidized cytochrome c [mitochondria] → 8 H+, proton [mitochondria] + 4 Reduced cytochrome c [mitochondria] + O2, oxygen [mitochondria]. Cytc oxidase (EC 1.9.3.1), encoded by cox1 and cox2 and ATMG00730 and (AT3G15640 or AT1G80230) and (AT2G47380 or AT3G62400 or AT5G61310) and AT4G37380 and (COX6B or AT5G57815 or AT4G28060).
- 8 H+, proton [mitochondria] + 4 Reduced cytochrome c [mitochondria] + O2, oxygen [mitochondria] → 2 H2O, water [mitochondria] + 4 H+, proton [intercellular] + 4 Oxidized cytochrome c [mitochondria]. Cytc oxidase (EC 1.9.3.1), encoded by cox1 and cox2 and ATMG00730 and (AT3G15640 or AT1G80230) and (AT2G47380 or AT3G62400 or AT5G61310) and AT4G37380 and (COX6B or AT5G57815 or AT4G28060).
- 2 H+, proton [mitochondria] + Ubiquinol [mitochondria] + 2 Oxidized cytochrome c [mitochondria] → Ubiquinone [mitochondria] + 4 H+, proton [intercellular] + 2 Reduced cytochrome c [mitochondria]. Cytc reductase (EC 1.10.2.2), encoded by (AT1G51980 or MPPalpha) and MPPBETA and (AT2G07727 or ATMG00220) and (AT3G27240 or AT5G40810) and (AT5G13440 or AT5G13430) and (AT2G01090 or AT1G15120) and (AT4G32470 or AT5G25450) and (AT3G10860 or AT5G05370) and AT3G52730.
- Ubiquinone [mitochondria] + 4 H+, proton [intercellular] + 2 Reduced cytochrome c [mitochondria] → 2 H+, proton [mitochondria] + Ubiquinol [mitochondria] + 2 Oxidized cytochrome c [mitochondria]. Cytc reductase (EC 1.10.2.2), encoded by (AT1G51980 or MPPalpha) and MPPBETA and (AT2G07727 or ATMG00220) and (AT3G27240 or AT5G40810) and (AT5G13440 or AT5G13430) and (AT2G01090 or AT1G15120) and (AT4G32470 or AT5G25450) and (AT3G10860 or AT5G05370) and AT3G52730.
- 3 H+, proton [mitochondria] + H2O, water [mitochondria] + Adenosine triphosphate [mitochondria] → Adenosine diphosphate [mitochondria] + Orthophosphate [mitochondria] + 4 H+, proton [intercellular]. ATP synthase (EC 3.6.3.14), encoded by 3* (atp1) and 3* (AT5G08670 or AT5G08690 or AT5G08680) and ATP3 and (ATP5 or AT5G47030) and AT1G51650 and (ATMG00410 or ATMG01170) and 2* (ATMG00640 or ATMG00480) and 12* (ATMG01080 or AT2G07671) and ATPQ.
- Nicotinamide adenine dinucleotide [mitochondria] + Ubiquinol [mitochondria] + 4 H+, proton [intercellular] → 5 H+, proton [mitochondria] + Nicotinamide adenine dinucleotide - reduced [mitochondria] + Ubiquinone [mitochondria]. NADH dehydrogenase (Q) (EC 1.6.5.3), encoded by (ATMG01275 or ATMG01120 or ATMG00516) and (ATMG00285 or ATMG01320) and ATMG00990 and (nad4 or nad4L) and (ATMG00513 or ATMG00665 or ATMG00060) and nad6 and nad7 and ATMG00070 and EMB1467 and AT5G11770 (AT1G79010 or AT1G16700) and CI51 and AT4G02580.

Genes: ATMG01275, ATMG01120, ATMG00516, ATMG00285, ATMG01320, ATMG00990, nad4, nad4L, ATMG00513, ATMG00665, ATMG00060, nad6, nad7, ATMG00070, EMB1467, AT5G11770, AT1G79010, AT1G16700, CI51, AT4G02580, AT1G51980, MPPalpha, MPPBETA, AT2G07727, ATMG00220, AT3G27240, AT5G40810, AT5G13440, AT5G13430, AT2G01090, AT1G15120, AT4G32470, AT5G25450, AT3G10860, AT5G05370, AT3G52730, cox1, cox2, ATMG00730, AT3G15640, AT1G80230, AT2G47380, AT3G62400, AT5G61310, AT4G37380, COX6B, AT5G57815, AT4G28060, 3*, atp1, AT5G08670, AT5G08690, AT5G08680, ATP3, ATP5, AT5G47030, AT1G51650, ATMG00410, ATMG01170, 2*, ATMG00640, ATMG00480, 12*, ATMG01080, AT2G07671, ATPQ

Subsystem: oxidative phosphorylation